O-Antigen nucleotide sugar biosynthesis - Streptococcus pneumoniae TIGR4 (virulent serotype 4)
KEGG pathway spn00541
Organism: Streptococcus pneumoniae TIGR4 (virulent serotype 4) (Prokaryotes > Bacteria > Bacilli > Streptococcus)
Genes are placed on KEGG's reference pathway by orthology. The organism may not use every step.
Class: Metabolism > Glycan biosynthesis and metabolism

## UDP-L-FucNAc biosynthesis, UDP-GlcNAc => UDP-L-FucNAc (module M00923, complete in this genome)
Step 1: UDP-N-acetyl-alpha-D-glucosamine => UDP-2-acetamido-2,6-dideoxy-beta-L-arabino-hexos-4-ulose. UDP-N-acetyl-alpha-D-glucosamine <=> UDP-2-acetamido-2,6-dideoxy-beta-L-arabino-hexos-4-ulose + H2O (R09697, EC 4.2.1.115). Catalysed by UDP-N-acetylglucosamine 4,6-dehydratase: cap4J (SP_0358).
Step 2: UDP-2-acetamido-2,6-dideoxy-beta-L-arabino-hexos-4-ulose <=> UDP-2-acetamido-2,6-dideoxy-beta-L-lyxo-4-hexulose (R12553, EC 1.1.1.367). Catalysed by UDP-2-acetamido-2,6-beta-L-arabino-hexul-4-ose reductase: cps4K (SP_0359).
Step 3: UDP-2-acetamido-2,6-dideoxy-beta-L-lyxo-4-hexulose => UDP-2-acetamido-2,6-dideoxy-beta-L-talose. UDP-2-acetamido-2,6-dideoxy-beta-L-lyxo-4-hexulose + NADPH + H+ <=> UDP-2-acetamido-2,6-dideoxy-beta-L-talose + NADP+ (R12552, EC 1.1.1.367). Catalysed by UDP-2-acetamido-2,6-beta-L-arabino-hexul-4-ose reductase: cps4K.
Step 4: UDP-2-acetamido-2,6-dideoxy-beta-L-talose <=> UDP-N-acetyl-beta-L-fucosamine (R10676, EC 5.1.3.28). Catalysed by UDP-N-acetyl-L-fucosamine synthase: cps4L (SP_0360).

## UDP-D-FucNAc4N biosynthesis, UDP-GlcNAc => UDP-D-FucNAc4N (module M01037, complete in this genome)
Step 1: UDP-N-acetyl-alpha-D-glucosamine => UDP-2-acetamido-4-dehydro-2,6-dideoxyglucose. UDP-N-acetyl-alpha-D-glucosamine <=> UDP-2-acetamido-4-dehydro-2,6-dideoxyglucose + H2O (R10266, EC 4.2.1.135). Catalysed by UDP-N-acetylglucosamine 4,6-dehydratase: SP_0103.
Step 2: UDP-2-acetamido-4-dehydro-2,6-dideoxyglucose => UDP-2-acetamido-4-amino-2,4,6-trideoxy-D-galactose. UDP-2-acetamido-4-dehydro-2,6-dideoxyglucose + L-Glutamate <=> UDP-2-acetamido-4-amino-2,4,6-trideoxy-D-galactose + 2-Oxoglutarate (R13442, EC 2.6.1.-). Catalysed by UDP-4-amino-4,6-dideoxy-N-acetyl-beta-L-altrosamine / UDP-2-acetamido-4-dehydro-2,6-dideoxyglucose transaminase: SP_1837.

## Further reactions
  UDP-N-acetyl-alpha-D-glucosamine <=> UDP-N-acetyl-D-mannosamine (R00420, EC 5.1.3.14). Catalysed by UDP-N-acetylglucosamine 2-epimerase (non-hydrolysing): cps4I (SP_0357).
  N-Acetylneuraminate => N-Acetyl-D-mannosamine. N-Acetylneuraminate <=> N-Acetyl-D-mannosamine + Pyruvate (R01811, EC 4.1.3.3). Catalysed by N-acetylneuraminate lyase: SP_1329, SP_1676.
  D-Glucose 1-phosphate <=> UDP-glucose. UTP + D-Glucose 1-phosphate <=> Diphosphate + UDP-glucose (R00289, EC 2.7.7.9). Catalysed by UTP--glucose-1-phosphate uridylyltransferase: galU (SP_2092).
  N-Acetyl-alpha-D-glucosamine 1-phosphate => UDP-N-acetyl-alpha-D-glucosamine. UTP + N-Acetyl-alpha-D-glucosamine 1-phosphate <=> Diphosphate + UDP-N-acetyl-alpha-D-glucosamine (R00416, EC 2.7.7.23). Catalysed by bifunctional UDP-N-acetylglucosamine pyrophosphorylase / glucosamine-1-phosphate N-acetyltransferase: glmU (SP_0988).

## Modules complete in this genome
  UDP-L-FucNAc biosynthesis, UDP-GlcNAc => UDP-L-FucNAc (M00923)
  UDP-D-FucNAc4N biosynthesis, UDP-GlcNAc => UDP-D-FucNAc4N (M01037)
